2-Acyl-sn-glycero-3-phosphoglycerol (N-C14:1) metabolism (SMP0677283)

Organism: Escherichia coli (strain SE11)
Category: Metabolite Pathway / Metabolic
Propagated by homology from SMP0653534

Description:
The metabolism of 1-Acyl-sn-glycero-3-phosphoethanolamine compounds represents a tightly coordinated sequence of biosynthetic and degradative processes that connect lipid metabolism with central carbon pathways such as glycolysis. The pathway typically begins with the formation of glycerol 3-phosphate, generated through the NADPH-dependent reduction of dihydroxyacetone phosphate (DHAP) by glycerol-3-phosphate dehydrogenase, linking the lipid pathway to glycolytic intermediates. This glycerol 3-phosphate then serves as a foundational scaffold for phospholipid biosynthesis. In the first acylation step, glycerol-3-phosphate acyltransferase transfers an acyl group from a corresponding acyl-CoA (such as lauroyl-, myristoyl-, or palmitoyl-CoA) to the sn-1 position, producing a lysophosphatidic acid (LysoPA) species. A second acyl chain, typically unsaturated, is added at the sn-2 position by 1-acylglycerol-3-phosphate O-acyltransferase, forming a fully acylated phosphatidic acid (PA). This PA is then activated by CDP-diglyceride synthetase using cytidine triphosphate (CTP) to yield CDP-diacylglycerol (CDP-DG), a key intermediate in the biosynthesis of phospholipids. Through the action of phosphatidylserine synthase, L-serine is incorporated to form phosphatidylserine (PS), which is subsequently decarboxylated by phosphatidylserine decarboxylase to produce phosphatidylethanolamine (PE). This PE can then undergo N-acylation of its ethanolamine headgroup, catalyzed by phospholipase A1, which transfers an additional acyl group (often saturated) from an acyl-CoA to form 1-Acyl-sn-glycero-3-phosphoethanolamine (N-acyl-PE). At this point, the N-acyl-PE molecule may function as a membrane-associated signaling or structural lipid. However, it can also be routed back into central metabolism. Glycerophosphoryl diester phosphodiesterase hydrolyzes the compound to yield 1-acyl-sn-glycerol 3-phosphate, ethanolamine, and a proton. The liberated ethanolamine is further catabolized by ethanolamine ammonia-lyase, which converts it into acetaldehyde and ammonia. Acetaldehyde is then oxidized by acetaldehyde dehydrogenase in the presence of NAD⁺ and Coenzyme A to form acetyl-CoA, a core metabolic intermediate that feeds directly into the TCA cycle or glycolysis via the acetyl-CoA.